Inositol phosphate metabolism in Campylobacter jejuni subsp. jejuni 00-2538
Subsystem of 1380768.3 (emmamglass/PATHGENN), a genome-scale metabolic model of Campylobacter jejuni subsp. jejuni 00-2538. It holds 3 reactions and 2 genes.
The model file names no subsystems; reactions are grouped by the subsystem or pathway that their identifiers have in BiGG, VMH, KEGG or MetaCyc, so a group may be only a fragment of its pathway.
Identifiers like cspf:CSF_1180 are KEGG genes, often of other species, which seem to stand in for this genome's matching genes.

1. 1D-myo-Inositol 1-phosphate phosphohydrolase (rxn30897_c), EC 3.1.3.25
   Inositol 1-phosphate + H2O => L-Inositol + Phosphate  (cytosol)
   Genes: cje:Cj0128c

2. 1D-myo-Inositol 4-phosphate phosphohydrolase (rxn28169_c), EC 3.1.3.25
   Inositol 4-phosphate + H2O => Phosphate + L-Inositol  (cytosol)
   Genes: cje:Cj0128c

3. D-Chiro-Inositol:Nad+ Oxidoreductase (rxn16798_c), EC 1.1.1.18, 1.1.1.369
   (+)-chiro-inositol + NAD <=> (2R,3R,4S,5S,6R)-2,3,4,5,6-pentahydroxycyclohexanone + NADH + H+  (cytosol)
   Genes: cspf:CSF_1180

Genes: cje:Cj0128c, cspf:CSF_1180